One subsystem of Genome-scale model of Yarrowia lipolytica W29 (yhong075-sketch/iyali26_gem), a genome-scale metabolic model of Yarrowia lipolytica: 19 reactions and 16 genes.

1. 4-methyl-2-oxopentanoate dehydrogenase, EC 1.2.1.-, 1.2.4.4, 1.8.1.4, 2.3.1.-
   NAD + CoA + 4-methyl-2-oxopentanoate -> NADH + CO2 + 3-methylbutanoyl-CoA  (mitochondria)
   Genes: YALI1_D11159g [YALI1D11159g] and YALI1_F07630g [YALI1F07630g] and YALI1_D26360g [YALI1D26360g] and YALI1_D30866g [YALI1D30866g]
   Rhea 25177, 25178; KEGG R01651; MetaNetX MNXR188585

2. 3-methylbutanoyl-CoA dehydrogenase;, EC 1.3.8.4
   FAD + 3-methylbutanoyl-CoA -> FADH2 + 3-methylcrotonyl-CoA  (mitochondria)
   Genes: COBRAProtein982 [YALI0D12573g]

3. 3-methylcrotonyl-CoA carboxylase, EC 6.4.1.4
   ATP + bicarbonate + 3-methylcrotonyl-CoA + H+_p+1 -> phosphate + ADP + 3-methylglutaconyl-CoA  (mitochondria)
   Genes: YALI1_B19217g [YALI1B19217g]

4. 3-methylglutaconyl-CoA dehydratase, EC 4.2.1.18
   H2O + 3-methylglutaconyl-CoA -> 3-hydroxy-3-methylglutaryl-CoA  (mitochondria)
   MetaNetX MNXR198835

5. 3-methyl-2-oxopentanoate dehydrogenase, EC 1.2.1.-, 1.2.4.4, 1.8.1.4, 2.3.1.-
   NAD + 3-methyl-2-oxobutanoate + CoA -> NADH + CO2 + 2-methylpropanoyl-CoA  (mitochondria)
   Genes: YALI1_D11159g [YALI1D11159g] and YALI1_F07630g [YALI1F07630g] and YALI1_D26360g [YALI1D26360g] and YALI1_D30866g [YALI1D30866g]
   Rhea 13997, 13998; KEGG R01210; MetaNetX MNXR188587

6. (S)3-methyl-2-oxopentanoate dehydrogenase, EC 1.2.1.-, 1.2.4.4, 1.8.1.4, 2.3.1.-
   NAD + CoA + (S)-3-methyl-2-oxopentanoate + H+_p+1 -> NADH + CO2 + (S)-2-methylbutanoyl-CoA  (mitochondria)
   Genes: YALI1_D11159g [YALI1D11159g] and YALI1_F07630g [YALI1F07630g] and YALI1_D26360g [YALI1D26360g] and YALI1_D30866g [YALI1D30866g]
   MetaNetX MNXR145676

7. 2-methylpropanoyl-CoA:(acceptor) 2,3-oxidoreductase, EC 1.3.8.7, 1.3.8.1, 1.3.8.5, 1.3.99.-
   FAD [cytoplasm] + 2-Methylpropanoyl-CoA [cytoplasm] <-> FADH2 [mitochondria] + 2-Methylprop-2-enoyl-CoA [cytoplasm]
   Genes: YALI1_D19252g [YALI1D19252g]
   KEGG R02661; MetaNetX MNXR107648

8. (S)-3-Hydroxyisobutyryl-CoA hydro-lyase, EC 4.2.1.17
   H2O + 2-Methylprop-2-enoyl-CoA -> (S)-3-Hydroxyisobutyryl-CoA  (cytoplasm)
   Genes: YALI1_B14044g [YALI1B14044g]
   MetaNetX MNXR151688

9. (S)-3-Hydroxyisobutyryl-CoA hydrolase, EC 3.1.2.4
   H2O + (S)-3-Hydroxyisobutyryl-CoA -> H+_p+1 + CoA + (S)-3-Hydroxyisobutyrate  (cytoplasm)
   MetaNetX MNXR151623

10. 3-Methylbutanoyl-CoA:(acceptor) 2,3-oxidoreductase, EC 1.3.8.7, 1.3.8.4, 1.3.99.3, 1.3.99.10
   FAD + 3-Methylbutanoyl-CoA + 4 H+_p+1 -> FADH2 + 3-Methylcrotonyl-CoA  (cytoplasm)
   Genes: COBRAProtein1003 [YALI1E15555g]
   KEGG R04095; MetaNetX MNXR192634

11. 3-Hydroxy-2-methylpropanoate:NAD+ oxidoreductase, EC 1.1.1.31
   NAD + (S)-3-Hydroxyisobutyrate -> H+_p+1 + NADH + (S)-Methylmalonate semialdehyde  (cytoplasm)
   Genes: YALI1_F03883g [YALI1F03883g]
   Rhea 31275, 31276; KEGG R05066; MetaNetX MNXR100553

12. (S)-Methylmalonate semialdehyde:NAD+ oxidoreductase, EC 1.2.1.3
   H2O + NAD + (S)-Methylmalonate semialdehyde -> NADH + Methylmalonate  (cytoplasm)
   Genes: YALI1_B02194g [YALI1B02194g] or YALI1_C04093g [YALI1C04093g] or COBRAProtein147 [YALI1E00588g] or YALI1_F31215g [YALI1F31215g]
   MetaNetX MNXR105358

13. NO NAME
   CoA + Methylmalonate -> 3 H+_p+1 + H2O + (R)-Methylmalonyl-CoA  (cytoplasm)

14. (R)-Methylmalonyl-CoA CoA-carbonylmutase, EC 5.4.99.2
   (R)-Methylmalonyl-CoA -> Succinyl-CoA  (cytoplasm)
   Rhea 22888, 22889; KEGG R00833; MetaNetX MNXR188435

15. (S)3-methyl-2-oxopentanoate, EC 1.2.4.4, 1.8.1.4, 2.3.1.-
   CoA + (S)-3-methyl-2-oxopentanoate -> CO2 + m2057  (cytoplasm)
   Genes: YALI1_D11159g [YALI1D11159g] and YALI1_F07630g [YALI1F07630g] and YALI1_D26360g [YALI1D26360g] and YALI1_D30866g [YALI1D30866g]
   MetaNetX MNXR145676

16. (S)-2-methylbutanoyl-CoA:acceptor 2,3-oxidoreductase, EC 1.3.8.7, 1.3.8.1, 1.3.8.5
   m2057 <-> m2058  (cytoplasm)
   Genes: YALI1_D19252g [YALI1D19252g]
   KEGG R03172; MetaNetX MNXR108000

17. (2S,3S)-3-Hydroxy-2-methylbutanoyl-CoA hydro-liase, EC 4.2.1.17, 4.2.1.150
   H2O + m2058 -> m2059  (cytoplasm)
   Genes: COBRAProtein1058 [YALI0B10406g]
   Rhea 31119, 31120; KEGG R04204; MetaNetX MNXR198620

18. (2S,3S)-3-hydroxy-2-methylbutanoyl-CoA:NAD+ oxidoreductase, EC 1.1.1.35
   NAD + m2059 -> NADH + m2060  (cytoplasm)
   MetaNetX MNXR179988

19. Acetyl-CoA:propanoyl-CoA 2-C-acetyltransferase; 2-methylacetoacetyl-CoA thiolase, EC 2.3.1.16
   CoA + m2060 -> acetyl-CoA + Propanoyl-CoA  (cytoplasm)
   Genes: COBRAProtein1059 [YALI0E18568g]

Genes: YALI1_D11159g, YALI1_F07630g, YALI1_D26360g, YALI1_D30866g, COBRAProtein982, YALI1_B19217g, YALI1_B02194g, YALI1_C04093g, COBRAProtein147, YALI1_F31215g, COBRAProtein1003, YALI1_F03883g, YALI1_B14044g, YALI1_D19252g, COBRAProtein1058, COBRAProtein1059

Subsystem: Valine, leucine and isoleucine degradation